Glyoxylate and dicarboxylate metabolism in Bacillus amyloliquefaciens (strain ATCC 23350 / DSM 7 / BCRC 11601 / NBRC 15535 / NRRL B-14393)
Subsystem of Path2Models BMID000000141867, a genome-scale metabolic model of Bacillus amyloliquefaciens (strain ATCC 23350 / DSM 7 / BCRC 11601 / NBRC 15535 / NRRL B-14393). It holds 23 reactions and 28 genes.
The model assigns no subsystems; reactions are grouped by the KEGG pathway of their KEGG reaction, so a group may be only a fragment of its pathway. Arrows are two-way because the pipeline did not curate directions.

- H2O + cis-aconitate(3-) <=> isocitrate(3-) in the intracellular. isocitrate hydro-lyase (cis-aconitate-forming) (EC 4.2.1.3), encoded by BAMF_1886.
- H2O + cis-aconitate(3-) <=> citrate in the intracellular. citrate hydro-lyase (cis-aconitate-forming) (EC 4.2.1.3, 4.2.1.4), encoded by BAMF_1886.
- H2O + acetyl-CoA(4-) + oxaloacetate <=> H(+) + CoA + citrate in the intracellular. acetyl-CoA:oxaloacetate C-acetyltransferase (thioester-hydrolysing) (EC 2.3.3.1, 2.3.3.3, 4.1.3.7), encoded by BAMF_1040 or BAMF_2311 or BAMF_2717.
- CoA + acetoacetyl-CoA(4-) <=> 2 acetyl-CoA(4-) in the intracellular. Acetyl-CoA:acetyl-CoA C-acetyltransferase (EC 2.3.1.16, 2.3.1.9), encoded by BAMF_1122 or BAMF_2315.
- H(+) + L-glutamine zwitterion + ADP + phosphate <=> NH4(+) + ATP + L-glutamate in the intracellular. L-Glutamate:ammonia ligase (ADP-forming) (EC 6.3.1.2), encoded by BAMF_1815 or BAMF_0222 or BAMF_1557.
- glycine + (6S)-5,6,7,8-tetrahydrofolate + NAD(+) <=> NADH(2-) + CO(2) + NH4(+) + (6R)-5,10-methylenetetrahydrofolate in the intracellular. glycine synthase (EC 1.4.4.2, 1.8.1.4, 2.1.2.10), encoded by BAMF_3120 or BAMF_2360.
- H(+) + oxalate(2-) <=> CO(2) + formate in the intracellular. Oxalate carboxy-lyase (EC 4.1.1.2), encoded by BAMF_2152 or BAMF_3167.
- formate + NAD(+) <=> NADH(2-) + CO(2) in the intracellular. Formate:NAD+ oxidoreductase (EC 1.2.1.2), encoded by BAMF_1305 or BAMF_2530.
- H(+) + NADH(2-) + oxaloacetate <=> NAD(+) + (S)-malate in the intracellular. (S)-malate:NAD+ oxidoreductase (EC 1.1.1.299, 1.1.1.37, 1.1.1.38), encoded by BAMF_2715.
- H(+) + NADH(2-) + 2-hydroxy-3-oxosuccinate(2-) <=> (2R,3S)-tartrate + NAD(+) in the intracellular. meso-tartrate:NAD+ oxidoreductase (EC 1.1.1.93, 1.3.1.7), encoded by BAMF_0508.
- H(+) + NADH(2-) + 2-hydroxy-3-oxosuccinate(2-) <=> NAD(+) + L-tartrate in the intracellular. R06180 (EC 1.1.1.93), encoded by BAMF_0508.
- H(+) + NADH(2-) + glyoxylate <=> glycolate + NAD(+) in the intracellular. Glycolate:NAD+ oxidoreductase (EC 1.1.1.26, 1.1.1.29, 1.1.1.79), encoded by BAMF_2674 or BAMF_2675.
- hydrogen peroxide + glyoxylate <=> glycolate + dioxygen in the intracellular. Glycolate:oxygen 2-oxidoreductase (EC 1.1.3.-, 1.1.3.15), encoded by BAMF_2674 or BAMF_2675.
- H(+) + NADPH + glyoxylate <=> glycolate + NADP(+) in the intracellular. glycolate:NADP+ oxidoreductase (EC 1.1.1.26, 1.1.1.79), encoded by BAMF_2674 or BAMF_2675.
- AH2 + glyoxylate <=> glycolate + an oxidized electron acceptor in the intracellular. glycolate:acceptor 2-oxidoreductase (EC 1.1.99.14), encoded by BAMF_2674 or BAMF_2675.
- 2 H2O + dioxygen <=> 2 hydrogen peroxide in the intracellular. hydrogen-peroxide:hydrogen-peroxide oxidoreductase (EC 1.11.1.21, 1.11.1.6), encoded by BAMF_0977 or BAMF_3706 or BAMF_3730.
- H2O + 10-formyltetrahydrofolate(2-) <=> H(+) + formate + (6S)-5,6,7,8-tetrahydrofolate in the intracellular. 10-Formyltetrahydrofolate amidohydrolase (EC 3.5.1.10), encoded by BAMF_1395.
- (6R)-5,10-methylenetetrahydrofolate + H2O + glycine <=> L-serine + (6S)-5,6,7,8-tetrahydrofolate in the intracellular. 5,10-Methylenetetrahydrofolate:glycine hydroxymethyltransferase (EC 2.1.2.1), encoded by BAMF_2483 or BAMF_3527 or BAMF_2360.
- L-serine + glyoxylate <=> glycine + 3-hydroxypyruvate in the intracellular. L-Serine:glyoxylate aminotransferase (EC 2.6.1.45), encoded by BAMF_2483 or BAMF_3527.
- H(+) + 3-phospho-D-glycerate + ADP <=> D-glycerate + ATP in the intracellular. ATP:(R)-glycerate 3-phosphotransferase (EC 2.7.1.31), encoded by BAMF_0014.
- (R)-methylmalonyl-CoA(5-) <=> (S)-methylmalonyl-CoA(5-) in the intracellular. Methylmalonyl-CoA epimerase (EC 5.1.99.1), encoded by BAMF_2292.
- H(+) + (S)-methylmalonyl-CoA(5-) + ADP + phosphate <=> ATP + bicarbonate + propionyl-CoA(4-) in the intracellular. Propanoyl-CoA:carbon-dioxide ligase (ADP-forming) (EC 6.4.1.3), encoded by BAMF_2291.
- (2S)-ethylmalonyl-CoA <=> (S)-ethylmalonyl-CoA in the intracellular. (2S)-ethylmalonyl-CoA epimerase (EC 5.1.99.1), encoded by BAMF_2292.